Path2Models BMID000000142836: Biotin metabolism
Organism: Clostridium botulinum (strain H04402 065 / Type A5)
10 reactions and 8 genes.
The model assigns no subsystems; reactions are grouped by the KEGG pathway of their KEGG reaction, so a group may be only a fragment of its pathway. Arrows are two-way because the pipeline did not curate directions.

1. Biotinyl-5'-AMP:apo-[carboxylase] ligase (AMP-forming), EC 6.3.4.10, 6.3.4.11, 6.3.4.15, 6.3.4.9
   H(+) + AMP + Holo-[carboxylase] ⇌ biotinyl-5'-AMP + Apo-[carboxylase]  (intracellular)
   Genes: H04402_01193
   KEGG R05145

2. biotin:CoA ligase (AMP-forming), EC 6.2.1.11, 6.3.4.10, 6.3.4.11, 6.3.4.15, 6.3.4.9
   H(+) + ATP + biotin ⇌ diphosphate(3-) + biotinyl-5'-AMP  (intracellular)
   Genes: H04402_01193
   KEGG R01074

3. dethiobiotin:sulfur sulfurtransferase, EC 2.8.1.6
   2 H(+) + dethiobiotin(1-) + 2 S-adenosyl-L-methionine + 2 e(-) + a sulfur acceptor ⇌ biotin + 2 5'-deoxyadenosine + 2 L-methionine zwitterion  (intracellular)
   Genes: H04402_02273 or H04402_03682
   KEGG R01078

4. 7,8-Diaminononanoate:carbon-dioxide cyclo-ligase, EC 6.3.3.3
   3 H(+) + dethiobiotin(1-) + ADP + phosphate ⇌ 7,8-diaminononanoate cation + CO(2) + ATP  (intracellular)
   Genes: H04402_02272
   KEGG R03182

5. glutaryl-[acp]-methyl-ester:malonyl-[acyl-carrier protein] C-acyltransferase (decarboxylating), EC 2.3.1.179, 2.3.1.41
   CO(2) + holo-[acyl-carrier protein] + 3-Ketopimeloyl-[acp] methyl ester ⇌ carboxyacetyl-[acyl-carrier protein] + Glutaryl-[acp] methyl ester  (intracellular)
   Genes: H04402_03698
   KEGG R10119

6. malonyl-[acyl-carrier protein]-methyl-ester:malonyl-[acyl-carrier protein] C-acyltransferase, EC 2.3.1.179, 2.3.1.41
   CO(2) + holo-[acyl-carrier protein] + 3-Ketoglutaryl-[acp] methyl ester ⇌ carboxyacetyl-[acyl-carrier protein] + Malonyl-[acp] methyl ester  (intracellular)
   Genes: H04402_03698
   KEGG R10115

7. 3-hydroxyglutaryl-[acp]-methyl-ester:NADP+ oxidoreductase, EC 1.1.1.100
   H(+) + NADPH + 3-Ketoglutaryl-[acp] methyl ester ⇌ NADP(+) + 3-Hydroxyglutaryl-[acp] methyl ester  (intracellular)
   Genes: H04402_00525 or H04402_03699
   KEGG R10116

8. 3-hydroxyglutaryl-[acp]-methyl-ester hydro-lyase, EC 4.2.1.59
   H2O + Enoylglutaryl-[acp] methyl ester ⇌ 3-Hydroxyglutaryl-[acp] methyl ester  (intracellular)
   Genes: H04402_03696
   KEGG R10117

9. 3-hydroxypimeloyl-[acp]-methyl-ester:NADP+ oxidoreductase, EC 1.1.1.100
   H(+) + NADPH + 3-Ketopimeloyl-[acp] methyl ester ⇌ NADP(+) + 3-Hydroxypimeloyl-[acp] methyl ester  (intracellular)
   Genes: H04402_00525 or H04402_03699
   KEGG R10120

10. 3-hydroxypimeloyl-[acp]-methyl-ester hydro-lyase, EC 4.2.1.59
   H2O + Enoylpimeloyl-[acp] methyl ester ⇌ 3-Hydroxypimeloyl-[acp] methyl ester  (intracellular)
   Genes: H04402_03696
   KEGG R10121